Reactions with no subsystem in Ligilactobacillus aviarius (part 2 of 2)
Subsystem of Lactobacillus aviarius strain UMNLAv14 (Tjmoutinho/Lactobacillus), a genome-scale metabolic model of Ligilactobacillus aviarius. It holds 281 reactions and 174 genes.

136. 4-methyl-trans-hex-2-enoyl-ACP:NAD+ oxidoreductase (A-specific) (rxn05433_c), EC 1.3.1.0
   NADH + H+ + 4-methyl-trans-hex-2-enoyl-ACP -> NAD + 4-methyl-hexanoyl-ACP  (cytosol)
   Genes: 1606__SBML_DOT>SBML_DOT__peg_._376

137. 4-methyl-hexanoyl-ACP:malonyl-[acyl-carrier-protein] C-acyltransferase (decarboxylating) (rxn05363_c), EC 2.3.1.0
   Malonyl-acyl-carrierprotein- + 4-methyl-hexanoyl-ACP -> CO2 + ACP + 6-methyl-3-oxo-octanoyl-ACP  (cytosol)
   Genes: (1606__SBML_DOT>SBML_DOT__peg_._366 or 1606__SBML_DOT>SBML_DOT__peg_._913) and 1606__SBML_DOT>SBML_DOT__peg_._370

138. 6-methyl-3-oxo-octanoyl-ACP:NADP+ oxidoreductase (rxn05364_c), EC 1.1.1.0
   NADPH + H+ + 6-methyl-3-oxo-octanoyl-ACP -> NADP + 6-methyl-3-hydroxy-octanoyl-ACP  (cytosol)

139. 6-methyl-3-hydroxy-octanoyl-ACP hydro-lyase (rxn05365_c), EC 4.2.1.0
   6-methyl-3-hydroxy-octanoyl-ACP -> H2O + 6-methyl-trans-oct-2-enoyl-ACP  (cytosol)

140. 6-methyl-trans-oct-2-enoyl-ACP:NAD+ oxidoreductase (A-specific) (rxn05434_c), EC 1.3.1.0
   NADH + H+ + 6-methyl-trans-oct-2-enoyl-ACP -> NAD + 6-methyl-octanoyl-ACP  (cytosol)
   Genes: 1606__SBML_DOT>SBML_DOT__peg_._376

141. 6-methyl-octanoyl-ACP:malonyl-[acyl-carrier-protein] C-acyltransferase (decarboxylating) (rxn05367_c), EC 2.3.1.0
   Malonyl-acyl-carrierprotein- + 6-methyl-octanoyl-ACP -> CO2 + ACP + 8-methyl-3-oxo-decanoyl-ACP  (cytosol)
   Genes: (1606__SBML_DOT>SBML_DOT__peg_._366 or 1606__SBML_DOT>SBML_DOT__peg_._913) and 1606__SBML_DOT>SBML_DOT__peg_._370

142. 8-methyl-3-oxo-decanoyl-ACP:NADP+ oxidoreductase (rxn05368_c), EC 1.1.1.0
   NADPH + H+ + 8-methyl-3-oxo-decanoyl-ACP -> NADP + 8-methyl-3-hydroxy-decanoyl-ACP  (cytosol)

143. 8-methyl-3-hydroxy-decanoyl-ACP hydro-lyase (rxn05369_c), EC 4.2.1.0
   8-methyl-3-hydroxy-decanoyl-ACP -> H2O + 8-methyl-trans-dec-2-enoyl-ACP  (cytosol)

144. 8-methyl-trans-dec-2-enoyl-ACP:NAD+ oxidoreductase (A-specific) (rxn05435_c), EC 1.3.1.0
   NADH + H+ + 8-methyl-trans-dec-2-enoyl-ACP -> NAD + 8-methyl-decanoyl-ACP  (cytosol)
   Genes: 1606__SBML_DOT>SBML_DOT__peg_._376

145. 8-methyl-decanoyl-ACP:malonyl-[acyl-carrier-protein] C-acyltransferase (decarboxylating) (rxn05371_c), EC 2.3.1.0
   Malonyl-acyl-carrierprotein- + 8-methyl-decanoyl-ACP -> CO2 + ACP + 10-methyl-3-oxo-dodecanoyl-ACP  (cytosol)
   Genes: (1606__SBML_DOT>SBML_DOT__peg_._366 or 1606__SBML_DOT>SBML_DOT__peg_._913) and 1606__SBML_DOT>SBML_DOT__peg_._370

146. 10-methyl-3-oxo-dodecanoyl-ACP:NADP+ oxidoreductase (rxn05372_c), EC 1.1.1.0
   NADPH + H+ + 10-methyl-3-oxo-dodecanoyl-ACP -> NADP + 10-methyl-3-hydroxy-dodecanoyl-ACP  (cytosol)

147. 10-methyl-3-hydroxy-dodecanoyl-ACP hydro-lyase (rxn05373_c), EC 4.2.1.0
   10-methyl-3-hydroxy-dodecanoyl-ACP -> H2O + 10-methyl-trans-dodec-2-enoyl-ACP  (cytosol)

148. 10-methyl-trans-dodec-2-enoyl-ACP:NAD+ oxidoreductase (A-specific) (rxn05436_c), EC 1.3.1.0
   NADH + H+ + 10-methyl-trans-dodec-2-enoyl-ACP -> NAD + 10-methyl-dodecanoyl-ACP  (cytosol)
   Genes: 1606__SBML_DOT>SBML_DOT__peg_._376

149. 10-methyl-dodecanoyl-ACP:malonyl-[acyl-carrier-protein] C-acyltransferase (decarboxylating) (rxn05375_c), EC 2.3.1.0
   Malonyl-acyl-carrierprotein- + 10-methyl-dodecanoyl-ACP -> CO2 + ACP + 12-methyl-3-oxo-tetra-decanoyl-ACP  (cytosol)
   Genes: (1606__SBML_DOT>SBML_DOT__peg_._366 or 1606__SBML_DOT>SBML_DOT__peg_._913) and 1606__SBML_DOT>SBML_DOT__peg_._370

150. 12-methyl-3-oxo-tetra-decanoyl-ACP:NADP+ oxidoreductase (rxn05376_c), EC 1.1.1.0
   NADPH + H+ + 12-methyl-3-oxo-tetra-decanoyl-ACP -> NADP + 12-methyl-3-hydroxy-tetra-decanoyl-ACP  (cytosol)

151. 12-methyl-3-hydroxy-tetra-decanoyl-ACP hydro-lyase (rxn05377_c), EC 4.2.1.0
   12-methyl-3-hydroxy-tetra-decanoyl-ACP -> H2O + 12-methyl-trans-tetra-dec-2-enoyl-ACP  (cytosol)

152. 12-methyl-trans-tetra-dec-2-enoyl-ACP:NAD+ oxidoreductase (A-specific) (rxn05437_c), EC 1.3.1.0
   NADH + H+ + 12-methyl-trans-tetra-dec-2-enoyl-ACP -> NAD + 12-methyl-tetra-decanoyl-ACP  (cytosol)
   Genes: 1606__SBML_DOT>SBML_DOT__peg_._376

153. 12-methyl-tetra-decanoyl-ACP:malonyl-[acyl-carrier-protein] C-acyltransferase (decarboxylating) (rxn05379_c), EC 2.3.1.0
   Malonyl-acyl-carrierprotein- + 12-methyl-tetra-decanoyl-ACP -> CO2 + ACP + 14-methyl-3-oxo-hexa-decanoyl-ACP  (cytosol)
   Genes: (1606__SBML_DOT>SBML_DOT__peg_._366 or 1606__SBML_DOT>SBML_DOT__peg_._913) and 1606__SBML_DOT>SBML_DOT__peg_._370

154. 14-methyl-3-oxo-hexa-decanoyl-ACP:NADP+ oxidoreductase (rxn05380_c), EC 1.1.1.0
   NADPH + H+ + 14-methyl-3-oxo-hexa-decanoyl-ACP -> NADP + 14-methyl-3-hydroxy-hexa-decanoyl-ACP  (cytosol)

155. 14-methyl-3-hydroxy-hexa-decanoyl-ACP hydro-lyase (rxn05381_c), EC 4.2.1.0
   14-methyl-3-hydroxy-hexa-decanoyl-ACP -> H2O + 14-methyl-trans-hexa-dec-2-enoyl-ACP  (cytosol)

156. 14-methyl-trans-hexa-dec-2-enoyl-ACP:NAD+ oxidoreductase (A-specific) (rxn05438_c), EC 1.3.1.0
   NADH + H+ + 14-methyl-trans-hexa-dec-2-enoyl-ACP -> NAD + 14-methyl-hexa-decanoyl-ACP  (cytosol)
   Genes: 1606__SBML_DOT>SBML_DOT__peg_._376

157. DNA replication (rxn13783_c)
   -> DNA replication  (cytosol)
   Genes: 1606__SBML_DOT>SBML_DOT__peg_._1232 and 1606__SBML_DOT>SBML_DOT__peg_._1282 and 1606__SBML_DOT>SBML_DOT__peg_._1296 and 1606__SBML_DOT>SBML_DOT__peg_._1345 and 1606__SBML_DOT>SBML_DOT__peg_._1517 and 1606__SBML_DOT>SBML_DOT__peg_._1518 and 1606__SBML_DOT>SBML_DOT__peg_._1522 and 1606__SBML_DOT>SBML_DOT__peg_._1523 and 1606__SBML_DOT>SBML_DOT__peg_._221 and 1606__SBML_DOT>SBML_DOT__peg_._530 and 1606__SBML_DOT>SBML_DOT__peg_._544 and 1606__SBML_DOT>SBML_DOT__peg_._553 and 1606__SBML_DOT>SBML_DOT__peg_._554 and 1606__SBML_DOT>SBML_DOT__peg_._635 and 1606__SBML_DOT>SBML_DOT__peg_._636 and 1606__SBML_DOT>SBML_DOT__peg_._730 and 1606__SBML_DOT>SBML_DOT__peg_._799 and 1606__SBML_DOT>SBML_DOT__peg_._806 and 1606__SBML_DOT>SBML_DOT__peg_._863

158. aminopeptidase (rxn12637_c), EC 3.4.13.18
   H2O + gly-asp-L <-> Glycine + L-Aspartate  (cytosol)
   Genes: 1606__SBML_DOT>SBML_DOT__peg_._1166

159. Gly-Phe aminopeptidase (rxn12846_c), EC 3.4.11.2
   H2O + Gly-Phe <-> Glycine + L-Phenylalanine  (cytosol)
   Genes: 1606__SBML_DOT>SBML_DOT__peg_._1166

160. aminopeptidase (rxn12641_c), EC 3.4.13.18
   H2O + L-alanylglycine <-> Glycine + L-Alanine  (cytosol)
   Genes: 1606__SBML_DOT>SBML_DOT__peg_._1166

161. Gly-Try aminopeptidase (rxn12847_c), EC 3.4.11.2
   H2O + Gly-Tyr <-> Glycine + L-Tyrosine  (cytosol)
   Genes: 1606__SBML_DOT>SBML_DOT__peg_._1166

162. aminopeptidase (rxn12646_c), EC 3.4.13.18
   H2O + Gly-Gln <-> Glycine + L-Glutamine  (cytosol)
   Genes: 1606__SBML_DOT>SBML_DOT__peg_._1166

163. Gly-Cys aminopeptidase (rxn12844_c), EC 3.4.11.2
   H2O + Gly-Cys <-> Glycine + L-Cysteine  (cytosol)
   Genes: 1606__SBML_DOT>SBML_DOT__peg_._1166

164. methionyl aminopeptidase (rxn12634_c)
   H2O + gly-glu-L <-> L-Glutamate + Glycine  (cytosol)
   Genes: 1606__SBML_DOT>SBML_DOT__peg_._1166

165. 10-Formyltetrahydrofolate:L-glutamate ligase (ADP-forming) (rxn01210_c), EC 6.3.2.12, 6.3.2.17
   ATP + L-Glutamate + 10-Formyltetrahydrofolate -> ADP + Phosphate + H+ + 10-Formyl-THF-L-glutamate  (cytosol)
   Genes: 1606__SBML_DOT>SBML_DOT__peg_._1383 and 1606__SBML_DOT>SBML_DOT__peg_._1383

166. methionyl aminopeptidase (rxn12640_c)
   H2O + ala-L-glu-L <-> L-Glutamate + L-Alanine  (cytosol)
   Genes: 1606__SBML_DOT>SBML_DOT__peg_._1166

167. 4-Hydroxy-L-glutamate:2-oxoglutarate aminotransferase (rxn02339_c), EC 2.6.1.23
   2-Oxoglutarate + 4-Hydroxy-L-glutamate <-> L-Glutamate + 4-Hydroxy-2-oxoglutarate  (cytosol)
   Genes: 1606__SBML_DOT>SBML_DOT__peg_._752

168. ATP:L-glutamate 1-phosphotransferase (rxn00181_c), EC 2.7.2.13
   ATP + L-Glutamate + H+ <-> ADP + L-Glutamyl 1-phosphate  (cytosol)
   Genes: 1606__SBML_DOT>SBML_DOT__peg_._449

169. methionyl aminopeptidase (rxn12644_c)
   H2O + ala-L-Thr-L <-> L-Alanine + L-Threonine  (cytosol)
   Genes: 1606__SBML_DOT>SBML_DOT__peg_._1166

170. aminopeptidase (rxn12639_c), EC 3.4.13.18
   H2O + Ala-Gln <-> L-Alanine + L-Glutamine  (cytosol)
   Genes: 1606__SBML_DOT>SBML_DOT__peg_._1166

171. aminopeptidase (rxn12633_c), EC 3.4.13.18
   H2O + ala-L-asp-L <-> L-Alanine + L-Aspartate  (cytosol)
   Genes: 1606__SBML_DOT>SBML_DOT__peg_._1166

172. aminopeptidase (rxn12642_c), EC 3.4.13.18
   H2O + Ala-His <-> L-Alanine + L-Histidine  (cytosol)
   Genes: 1606__SBML_DOT>SBML_DOT__peg_._1166

173. methionyl aminopeptidase (rxn12636_c)
   H2O + H+ + met-L-ala-L <-> L-Alanine + L-Methionine  (cytosol)
   Genes: 1606__SBML_DOT>SBML_DOT__peg_._1166

174. aminopeptidase (rxn12635_c), EC 3.4.13.18
   H2O + Gly-Met <-> Glycine + L-Methionine  (cytosol)
   Genes: 1606__SBML_DOT>SBML_DOT__peg_._1166

175. Gly-Leu aminopeptidase (rxn12845_c), EC 3.4.11.2
   H2O + Gly-Leu <-> Glycine + L-Leucine  (cytosol)
   Genes: 1606__SBML_DOT>SBML_DOT__peg_._1166

176. Glycodeoxycholate amidohydrolase (rxn03094_c), EC 3.5.1.24
   H2O + Glycodeoxycholate <-> Glycine + Deoxycholate  (cytosol)
   Genes: 1606__SBML_DOT>SBML_DOT__peg_._223 or 1606__SBML_DOT>SBML_DOT__peg_._259

177. methionyl aminopeptidase (rxn12645_c)
   H2O + gly-asn-L <-> Glycine + L-Asparagine  (cytosol)
   Genes: 1606__SBML_DOT>SBML_DOT__peg_._1166

178. Taurodeoxycholate amidohydrolase (rxn03095_c), EC 3.5.1.24
   H2O + Taurodeoxycholate <-> Taurine + Deoxycholate  (cytosol)
   Genes: 1606__SBML_DOT>SBML_DOT__peg_._223 or 1606__SBML_DOT>SBML_DOT__peg_._259

179. thiazole phosphate synthesis (rxn09310_c)
   ATP + L-Tyrosine + L-Cysteine + 1-deoxy-D-xylulose5-phosphate -> H2O + CO2 + PPi + AMP + L-Alanine + 2 H+ + 4-Methyl-5--2-phosphoethyl-thiazole + 4-Hydroxy-benzylalcohol  (cytosol)
   Genes: 1606__SBML_DOT>SBML_DOT__peg_._1531

180. ATP:D-ribose-5-phosphate 1-phosphotransferase (rxn00771_c), EC 2.7.1.18
   ATP + H+ + ribose-5-phosphate <-> ADP + Ribose 1,5-bisphosphate  (cytosol)
   Genes: 1606__SBML_DOT>SBML_DOT__peg_._480

181. isohexadecanoyl-phosphatidate cytidylyltransferase (rxn10225_c), EC 2.7.7.41
   CTP + 1,2-diisohexadecanoyl-sn-glycerol 3-phosphate <-> PPi + H+ + CDP-1,2-diisohexadecanoylglycerol  (cytosol)
   Genes: 1606__SBML_DOT>SBML_DOT__peg_._1265

182. rxn03463 (rxn03463_c), EC 2.4.99.8
   CMP-N-acetylneuraminate + GT1a <-> CMP + H+ + GQ1  (cytosol)
   Genes: 1606__SBML_DOT>SBML_DOT__peg_._834

183. ATP:nucleoside-phosphate phosphotransferase (rxn05814_c), EC 2.7.4.4
   ATP + Nucleoside phosphate <-> ADP + NDP  (cytosol)
   Genes: 1606__SBML_DOT>SBML_DOT__peg_._1299

184. myristoyl-lipoteichoic acid synthesis (n=24), unlinked, D-alanine substituted (rxn10317_c)
   24 ATP + 24 D-Alanine + Myristoyllipoteichoic acid (n=24), linked, unsubstituted -> 24 PPi + 24 AMP + 50 H+ + Myristoyllipoteichoic acid (n=24), linked, D-alanine substituted  (cytosol)
   Genes: 1606__SBML_DOT>SBML_DOT__peg_._1314

185. CDP-diacylglycerol synthetase (n-C14:1) (rxn08308_c), EC 2.7.7.41
   CTP + 1,2-ditetradec-7-enoyl-sn-glycerol 3-phosphate <-> PPi + H+ + CDP-1,2-ditetradec-7-enoylglycerol  (cytosol)
   Genes: 1606__SBML_DOT>SBML_DOT__peg_._1265

186. rxn03185 (rxn03185_c), EC 2.4.99.8
   CMP-N-acetylneuraminate + GD1a <-> CMP + H+ + GT1b  (cytosol)
   Genes: 1606__SBML_DOT>SBML_DOT__peg_._834

187. 2-Aryl-2-methylmalonate carboxy-lyase (rxn03509_c), EC 4.1.1.76
   H+ + 2-Aryl-2-methylmalonate <-> CO2 + 2-Arylpropionate  (cytosol)
   Genes: 1606__SBML_DOT>SBML_DOT__peg_._999

188. ATP:sedoheptulose 1-phosphotransferase (rxn02703_c), EC 2.7.1.3
   ATP + Volemulose <-> ADP + Sedoheptulose 1-phosphate  (cytosol)
   Genes: 1606__SBML_DOT>SBML_DOT__peg_._962

189. reduced-riboflavin:NAD+ oxidoreductase (rxn08521_c), EC 1.5.1.30, 1.5.1.41
   NADH + 2 H+ + Riboflavin <-> NAD + Reduced riboflavin  (cytosol)
   Genes: 1606__SBML_DOT>SBML_DOT__peg_._837

190. NAD kinase (dTTP) (rxn10060_c), EC 2.7.1.23
   NAD + TTP <-> NADP + H+ + dTDP  (cytosol)
   Genes: 1606__SBML_DOT>SBML_DOT__peg_._883

191. methionyl aminopeptidase (rxn12638_c)
   H2O + gly-pro-L -> Glycine + L-Proline  (cytosol)
   Genes: 1606__SBML_DOT>SBML_DOT__peg_._1166

192. isotetradecanoyl-phosphatidate cytidylyltransferase (rxn10222_c), EC 2.7.7.41
   CTP + 1,2-diisotetradecanoyl-sn-glycerol 3-phosphate <-> PPi + H+ + CDP-1,2-diisotetradecanoylglycerol  (cytosol)
   Genes: 1606__SBML_DOT>SBML_DOT__peg_._1265

193. lactate oxidation (rxn08792_c), EC 1.1.2.3
   L-Lactate + Ubiquinone-8 -> Pyruvate + Ubiquinol-8  (cytosol)
   Genes: 1606__SBML_DOT>SBML_DOT__peg_._516

194. Biuret amidohydrolase (rxn03848_c), EC 3.5.1.84
   H2O + H+ + Biuret <-> CO2 + NH3 + Urea  (cytosol)
   Genes: 1606__SBML_DOT>SBML_DOT__peg_._241 or 1606__SBML_DOT>SBML_DOT__peg_._875

195. isopentadecanoyl-lipoteichoic acid synthesis (n=24), unlinked, D-alanine substituted (rxn10322_c)
   24 ATP + 24 D-Alanine + Isopentadecanoyllipoteichoic acid (n=24), linked, unsubstituted -> 24 PPi + 24 AMP + 48 H+ + Isopentadecanoyllipoteichoic acid (n=24), linked, D-alanine substituted  (cytosol)
   Genes: 1606__SBML_DOT>SBML_DOT__peg_._1314

196. 14-methyl-trans-pentadec-2-enoyl-ACP:NAD+ oxidoreductase (A-specific) (rxn05450_c), EC 1.3.1.0
   NADH + H+ + 14-methyl-trans-pentadec-2-enoyl-ACP -> NAD + 14-methyl-pentadecanoyl-ACP  (cytosol)
   Genes: 1606__SBML_DOT>SBML_DOT__peg_._376

197. Undecaprenyl-diphospho-N-acetylmuramoyl-(N-acetylglucosamine)- (rxn03406_c), EC 6.3.1.2
   ATP + NH3 + Undecaprenyl-diphospho-N-acetylmuramoyl-(N-acetylglucosamine)-L-alanyl-D-glutamyl-L-lysyl-D-alanyl-D-alanine -> ADP + Phosphate + H+ + Undecaprenyl-diphospho-N-acetylmuramoyl-(N-acetylglucosamine)-L-alanyl-D-glutaminyl-L-lysyl-D-alanyl-D-alanine  (cytosol)
   Genes: 1606__SBML_DOT>SBML_DOT__peg_._1300

198. 10-methyl-trans-undec-2-enoyl-ACP:NAD+ oxidoreductase (A-specific) (rxn05448_c), EC 1.3.1.0
   NADH + H+ + 10-methyl-trans-undec-2-enoyl-ACP -> NAD + 10-methyl-undecanoyl-ACP  (cytosol)
   Genes: 1606__SBML_DOT>SBML_DOT__peg_._376

199. 10-methyl-undecanoyl-ACP:malonyl-[acyl-carrier-protein] C-acyltransferase (decarboxylating) (rxn05425_c), EC 2.3.1.0
   Malonyl-acyl-carrierprotein- + 10-methyl-undecanoyl-ACP -> CO2 + ACP + 12-methyl-3-oxo-tridecanoyl-ACP  (cytosol)
   Genes: (1606__SBML_DOT>SBML_DOT__peg_._366 or 1606__SBML_DOT>SBML_DOT__peg_._913) and 1606__SBML_DOT>SBML_DOT__peg_._370

200. 6-methyl-trans-hept-2-enoyl-ACP:NAD+ oxidoreductase (A-specific) (rxn05446_c), EC 1.3.1.0
   NADH + H+ + 6-methyl-trans-hept-2-enoyl-ACP -> NAD + 6-methyl-heptanoyl-ACP  (cytosol)
   Genes: 1606__SBML_DOT>SBML_DOT__peg_._376

201. 6-methyl-heptanoyl-ACP:malonyl-[acyl-carrier-protein] C-acyltransferase (decarboxylating) (rxn05417_c), EC 2.3.1.0
   Malonyl-acyl-carrierprotein- + 6-methyl-heptanoyl-ACP -> CO2 + ACP + 8-methyl-3-oxo-nonanoyl-ACP  (cytosol)
   Genes: (1606__SBML_DOT>SBML_DOT__peg_._366 or 1606__SBML_DOT>SBML_DOT__peg_._913) and 1606__SBML_DOT>SBML_DOT__peg_._370

202. guanylate kinase (GMP:dATP) (rxn09562_c)
   H+ + dATP + GMP <-> GDP + dADP  (cytosol)
   Genes: 1606__SBML_DOT>SBML_DOT__peg_._1299

203. RNA transcription (rxn13784_c)
   -> RNA transcription  (cytosol)
   Genes: (1606__SBML_DOT>SBML_DOT__peg_._616 or 1606__SBML_DOT>SBML_DOT__peg_._617) and 1606__SBML_DOT>SBML_DOT__peg_._1248 and 1606__SBML_DOT>SBML_DOT__peg_._1283 and 1606__SBML_DOT>SBML_DOT__peg_._1515 and 1606__SBML_DOT>SBML_DOT__peg_._179 and 1606__SBML_DOT>SBML_DOT__peg_._180 and 1606__SBML_DOT>SBML_DOT__peg_._408 and 1606__SBML_DOT>SBML_DOT__peg_._409 and 1606__SBML_DOT>SBML_DOT__peg_._440

204. Lysophospholipase L1 (2-acylglycerophosphotidate, n-C14:1) (periplasm) (rxn08798_c), EC 3.1.1.5
   H2O + 1-tetradec-7-enoyl-sn-glycerol 3-phosphate -> 2 H+ + Glycerol-3-phosphate + tetradecenoate  (cytosol)
   Genes: 1606__SBML_DOT>SBML_DOT__peg_._567

205. CDP-diacylglycerol synthetase (n-C12:0) (rxn08306_c), EC 2.7.7.41
   CTP + 1,2-didodecanoyl-sn-glycerol 3-phosphate <-> PPi + H+ + CDP-1,2-didodecanoylglycerol  (cytosol)
   Genes: 1606__SBML_DOT>SBML_DOT__peg_._1265

206. alpha-D-Hexose 1-phosphate 1,6-phosphomutase (rxn02379_c), EC 5.4.2.2
   alpha-D-Hexose 1-phosphate <-> alpha-D-Hexose 6-phosphate  (cytosol)
   Genes: 1606__SBML_DOT>SBML_DOT__peg_._89

207. isotetradecanoyl-lipoteichoic acid synthesis (n=24), unlinked, D-alanine substituted (rxn10321_c)
   24 ATP + 24 D-Alanine + Isotetradecanoyllipoteichoic acid (n=24), linked, unsubstituted -> 24 PPi + 24 AMP + 48 H+ + Isotetradecanoyllipoteichoic acid (n=24), linked, D-alanine substituted  (cytosol)
   Genes: 1606__SBML_DOT>SBML_DOT__peg_._1314

208. aminopeptidase (rxn12643_c), EC 3.4.13.18
   H2O + Ala-Leu -> L-Alanine + L-Leucine  (cytosol)
   Genes: 1606__SBML_DOT>SBML_DOT__peg_._1166

209. Protein biosynthesis (rxn13782_c)
   -> Protein biosynthesis  (cytosol)
   Genes: (1606__SBML_DOT>SBML_DOT__peg_._1309 or 1606__SBML_DOT>SBML_DOT__peg_._898) and 1606__SBML_DOT>SBML_DOT__peg_._1048 and 1606__SBML_DOT>SBML_DOT__peg_._1155 and 1606__SBML_DOT>SBML_DOT__peg_._1188 and 1606__SBML_DOT>SBML_DOT__peg_._1274 and 1606__SBML_DOT>SBML_DOT__peg_._1278 and 1606__SBML_DOT>SBML_DOT__peg_._1289 and 1606__SBML_DOT>SBML_DOT__peg_._1295 and 1606__SBML_DOT>SBML_DOT__peg_._1332 and 1606__SBML_DOT>SBML_DOT__peg_._1341 and 1606__SBML_DOT>SBML_DOT__peg_._1342 and 1606__SBML_DOT>SBML_DOT__peg_._1344 and 1606__SBML_DOT>SBML_DOT__peg_._1365 and 1606__SBML_DOT>SBML_DOT__peg_._1384 and 1606__SBML_DOT>SBML_DOT__peg_._1388 and 1606__SBML_DOT>SBML_DOT__peg_._1389 and 1606__SBML_DOT>SBML_DOT__peg_._1407 and 1606__SBML_DOT>SBML_DOT__peg_._1448 and 1606__SBML_DOT>SBML_DOT__peg_._1456 and 1606__SBML_DOT>SBML_DOT__peg_._1457 and 1606__SBML_DOT>SBML_DOT__peg_._1535 and 1606__SBML_DOT>SBML_DOT__peg_._216 and 1606__SBML_DOT>SBML_DOT__peg_._217 and 1606__SBML_DOT>SBML_DOT__peg_._218 and 1606__SBML_DOT>SBML_DOT__peg_._260 and 1606__SBML_DOT>SBML_DOT__peg_._261 and 1606__SBML_DOT>SBML_DOT__peg_._381 and 1606__SBML_DOT>SBML_DOT__peg_._411 and 1606__SBML_DOT>SBML_DOT__peg_._412 and 1606__SBML_DOT>SBML_DOT__peg_._414 and 1606__SBML_DOT>SBML_DOT__peg_._415 and 1606__SBML_DOT>SBML_DOT__peg_._416 and 1606__SBML_DOT>SBML_DOT__peg_._417 and 1606__SBML_DOT>SBML_DOT__peg_._418 and 1606__SBML_DOT>SBML_DOT__peg_._419 and 1606__SBML_DOT>SBML_DOT__peg_._420 and 1606__SBML_DOT>SBML_DOT__peg_._421 and 1606__SBML_DOT>SBML_DOT__peg_._422 and 1606__SBML_DOT>SBML_DOT__peg_._423 and 1606__SBML_DOT>SBML_DOT__peg_._424 and 1606__SBML_DOT>SBML_DOT__peg_._425 and 1606__SBML_DOT>SBML_DOT__peg_._426 and 1606__SBML_DOT>SBML_DOT__peg_._427 and 1606__SBML_DOT>SBML_DOT__peg_._428 and 1606__SBML_DOT>SBML_DOT__peg_._429 and 1606__SBML_DOT>SBML_DOT__peg_._430 and 1606__SBML_DOT>SBML_DOT__peg_._431 and 1606__SBML_DOT>SBML_DOT__peg_._432 and 1606__SBML_DOT>SBML_DOT__peg_._433 and 1606__SBML_DOT>SBML_DOT__peg_._437 and 1606__SBML_DOT>SBML_DOT__peg_._438 and 1606__SBML_DOT>SBML_DOT__peg_._439 and 1606__SBML_DOT>SBML_DOT__peg_._441 and 1606__SBML_DOT>SBML_DOT__peg_._446 and 1606__SBML_DOT>SBML_DOT__peg_._447 and 1606__SBML_DOT>SBML_DOT__peg_._568 and 1606__SBML_DOT>SBML_DOT__peg_._621 and 1606__SBML_DOT>SBML_DOT__peg_._622 and 1606__SBML_DOT>SBML_DOT__peg_._648 and 1606__SBML_DOT>SBML_DOT__peg_._666 and 1606__SBML_DOT>SBML_DOT__peg_._729 and 1606__SBML_DOT>SBML_DOT__peg_._731 and 1606__SBML_DOT>SBML_DOT__peg_._765 and 1606__SBML_DOT>SBML_DOT__peg_._770 and 1606__SBML_DOT>SBML_DOT__peg_._824 and 1606__SBML_DOT>SBML_DOT__peg_._842 and 1606__SBML_DOT>SBML_DOT__peg_._844 and 1606__SBML_DOT>SBML_DOT__peg_._861 and 1606__SBML_DOT>SBML_DOT__peg_._862 and 1606__SBML_DOT>SBML_DOT__peg_._891 and 1606__SBML_DOT>SBML_DOT__peg_._892 and 1606__SBML_DOT>SBML_DOT__peg_._902 and 1606__SBML_DOT>SBML_DOT__peg_._903

210. CDP-diacylglycerol synthetase (n-C16:1) (rxn08310_c), EC 2.7.7.41
   CTP + 1,2-dihexadec-9-enoyl-sn-glycerol 3-phosphate <-> PPi + H+ + CDP-1,2-dihexadec-9-enoylglycerol  (cytosol)
   Genes: 1606__SBML_DOT>SBML_DOT__peg_._1265

211. anteisopentadecanoyl-phosphatidate cytidylyltransferase (rxn10224_c), EC 2.7.7.41
   CTP + 1,2-dianteisopentadecanoyl-sn-glycerol 3-phosphate <-> PPi + H+ + CDP-1,2-dianteisopentadecanoylglycerol  (cytosol)
   Genes: 1606__SBML_DOT>SBML_DOT__peg_._1265

212. Lysophospholipase L2 (2-acylglycerophosphoglycerol, n-C14:1) (rxn08847_c), EC 3.1.1.5
   H2O + 2-Acyl-sn-glycero-3-phosphoglycerol tetradec-7-enoyl -> H+ + Glycerophosphoglycerol + tetradecenoate  (cytosol)
   Genes: 1606__SBML_DOT>SBML_DOT__peg_._567

213. palmitoyl-lipoteichoic acid synthesis (n=24), unlinked, D-alanine substituted (rxn10316_c)
   24 ATP + 24 D-Alanine + Palmitoyllipoteichoic acid (n=24), linked, unsubstituted -> 24 PPi + 24 AMP + 48 H+ + Palmitoyllipoteichoic acid (n=24), linked, D-alanine substituted  (cytosol)
   Genes: 1606__SBML_DOT>SBML_DOT__peg_._1314

214. isohexadecanoyl-lipoteichoic acid synthesis (n=24), unlinked, D-alanine substituted (rxn10324_c)
   24 ATP + 24 D-Alanine + Isohexadecanoyllipoteichoic acid (n=24), linked, unsubstituted -> 24 PPi + 24 AMP + 48 H+ + Isohexadecanoyllipoteichoic acid (n=24), linked, D-alanine substituted  (cytosol)
   Genes: 1606__SBML_DOT>SBML_DOT__peg_._1314

215. UDPglucosamine 4-epimerase (rxn02737_c), EC 5.1.3.16
   UDP-glucosamine <-> UDP-galactosamine  (cytosol)
   Genes: 1606__SBML_DOT>SBML_DOT__peg_._1007 or 1606__SBML_DOT>SBML_DOT__peg_._1009 or 1606__SBML_DOT>SBML_DOT__peg_._1027 or 1606__SBML_DOT>SBML_DOT__peg_._144 or 1606__SBML_DOT>SBML_DOT__peg_._748

216. Arbutin 6-phosphate glucohydrolase (rxn08025_c), EC 3.2.1.86
   H2O + Arbutin-6P <-> D-glucose-6-phosphate + Quinol  (cytosol)
   Genes: 1606__SBML_DOT>SBML_DOT__peg_._718

217. D-glucose-6-phosphate aldose-ketose-isomerase (rxn00558_c), EC 5.3.1.9
   D-glucose-6-phosphate <-> D-fructose-6-phosphate  (cytosol)
   Genes: 1606__SBML_DOT>SBML_DOT__peg_._331

218. ITP:D-fructose-6-phosphate 1-phosphotransferase (rxn00557_c), EC 2.7.1.11
   ITP + D-fructose-6-phosphate <-> H+ + IDP + D-fructose-1,6-bisphosphate  (cytosol)
   Genes: 1606__SBML_DOT>SBML_DOT__peg_._1143 or 1606__SBML_DOT>SBML_DOT__peg_._1368

219. UTP:D-fructose-6-phosphate 1-phosphotransferase (rxn00556_c), EC 2.7.1.11
   UTP + D-fructose-6-phosphate <-> UDP + H+ + D-fructose-1,6-bisphosphate  (cytosol)
   Genes: 1606__SBML_DOT>SBML_DOT__peg_._1143 or 1606__SBML_DOT>SBML_DOT__peg_._1368

220. ADP:D-fructose-6-phosphate 1-phosphotransferase (rxn04043_c), EC 2.7.1.146
   ADP + D-fructose-6-phosphate <-> AMP + 2 H+ + D-fructose-1,6-bisphosphate  (cytosol)
   Genes: 1606__SBML_DOT>SBML_DOT__peg_._1397 or 1606__SBML_DOT>SBML_DOT__peg_._339

221. CTP:D-fructose-6-phosphate 1-phosphotransferase (rxn00554_c), EC 2.7.1.11
   CTP + D-fructose-6-phosphate <-> H+ + CDP + D-fructose-1,6-bisphosphate  (cytosol)
   Genes: 1606__SBML_DOT>SBML_DOT__peg_._1143 or 1606__SBML_DOT>SBML_DOT__peg_._1368

222. ATP:D-fructose 6-phosphotransferase (rxn00547_c), EC 2.7.1.1, 2.7.1.4
   ATP + D-Fructose <-> ADP + H+ + D-fructose-6-phosphate  (cytosol)
   Genes: 1606__SBML_DOT>SBML_DOT__peg_._120

223. D-mannose-6-phosphate aldose-ketose-isomerase (rxn00559_c), EC 5.3.1.8
   D-mannose-6-phosphate <-> D-fructose-6-phosphate  (cytosol)
   Genes: 1606__SBML_DOT>SBML_DOT__peg_._395

224. O-Acylcarnitine acylhydrolase (rxn06062_c), EC 3.1.1.28
   H2O + O-Acylcarnitine <-> Carboxylic acid + H+ + Carnitine  (cytosol)
   Genes: 1606__SBML_DOT>SBML_DOT__peg_._687

225. rxn07056 (rxn07056_c), EC 3.5.1.1, 3.5.1.12, 3.5.1.19
   H2O + Amide <-> NH3 + Carboxylic acid  (cytosol)
   Genes: 1606__SBML_DOT>SBML_DOT__peg_._692

226. 6-phospho-beta-glucosidase (rxn09992_c)
   H2O + Salicin-6P -> D-glucose-6-phosphate + Saligenin  (cytosol)
   Genes: 1606__SBML_DOT>SBML_DOT__peg_._718

227. 3-Oxooctodecanoyl-ACP:malonyl-[acyl-carrier-protein] C-acyltransferase (decarboxylating) (rxn05460_c), EC 2.3.1.0
   hexadecanoyl-acp + Malonyl-acyl-carrierprotein- -> CO2 + ACP + 3-Oxooctodecanoyl-ACP  (cytosol)
   Genes: (1606__SBML_DOT>SBML_DOT__peg_._366 or 1606__SBML_DOT>SBML_DOT__peg_._913) and 1606__SBML_DOT>SBML_DOT__peg_._370

228. rxn04132 (rxn04132_c)
   H2O + 5-Hydroxyisourate -> CO2 + H+ + (R)-Allantoin  (cytosol)

229. anteisopentadecanoyl-lipoteichoic acid synthesis (n=24), unlinked, D-alanine substituted (rxn10323_c)
   24 ATP + 24 D-Alanine + Anteisopentadecanoyllipoteichoic acid (n=24), linked, unsubstituted -> 24 PPi + 24 AMP + 47 H+ + Anteisopentadecanoyllipoteichoic acid (n=24), linked, D-alanine substituted  (cytosol)
   Genes: 1606__SBML_DOT>SBML_DOT__peg_._1314

230. Lysophospholipase L2 (2-acylglycerophosphoethanolamine, n-C14:1) (rxn08840_c), EC 3.1.1.5
   H2O + 2-Acyl-sn-glycero-3-phosphoethanolamine tetradec-7-enoyl -> H+ + Glycerophosphoethanolamine + tetradecenoate  (cytosol)
   Genes: 1606__SBML_DOT>SBML_DOT__peg_._567

231. ATP:protein-L-histidine N(pi)-phosphotransferase (rxn06197_c), EC 2.7.13.1
   ATP + Protein histidine <-> ADP + H+ + Protein N-pros-phosphohistidine  (cytosol)
   Genes: 1606__SBML_DOT>SBML_DOT__peg_._1513 or 1606__SBML_DOT>SBML_DOT__peg_._272 or 1606__SBML_DOT>SBML_DOT__peg_._820

232. CDP-diacylglycerol synthetase (n-C18:1) (rxn08312_c), EC 2.7.7.41
   CTP + 1,2-dioctadec-11-enoyl-sn-glycerol 3-phosphate <-> PPi + H+ + CDP-1,2-dioctadec-11-enoylglycerol  (cytosol)
   Genes: 1606__SBML_DOT>SBML_DOT__peg_._1265

233. rxn06750 (rxn06750_c), EC 2.4.99.8
   CMP-N-acetylneuraminate + GM2 <-> CMP + H+ + GD2  (cytosol)
   Genes: 1606__SBML_DOT>SBML_DOT__peg_._834

234. malonate carboxy-lyase (biotin-independent/biotin-dependent) (rxn12206_c), EC 4.1.1.88, 4.1.1.89
   H+ + Malonate -> CO2 + Acetate  (cytosol)
   Genes: (1606__SBML_DOT>SBML_DOT__peg_._1073 or 1606__SBML_DOT>SBML_DOT__peg_._206) and 1606__SBML_DOT>SBML_DOT__peg_._204 and 1606__SBML_DOT>SBML_DOT__peg_._204 and 1606__SBML_DOT>SBML_DOT__peg_._205

235. CDP-diacylglycerol synthetase (n-C16:0) (rxn08309_c), EC 2.7.7.41
   CTP + 1,2-dihexadecanoyl-sn-glycerol 3-phosphate <-> PPi + H+ + CDP-1,2-dihexadecanoylglycerol  (cytosol)
   Genes: 1606__SBML_DOT>SBML_DOT__peg_._1265

236. 4-methyl-trans-pent-2-enoyl-ACP:NAD+ oxidoreductase (A-specific) (rxn05445_c), EC 1.3.1.0
   NADH + H+ + 4-methyl-trans-pent-2-enoyl-ACP -> NAD + 4-methyl-pentanoyl-ACP  (cytosol)
   Genes: 1606__SBML_DOT>SBML_DOT__peg_._376

237. 4-methyl-pentanoyl-ACP:malonyl-[acyl-carrier-protein] C-acyltransferase (decarboxylating) (rxn05413_c), EC 2.3.1.0
   Malonyl-acyl-carrierprotein- + 4-methyl-pentanoyl-ACP -> CO2 + ACP + 6-methyl-3-oxo-heptanoyl-ACP  (cytosol)
   Genes: (1606__SBML_DOT>SBML_DOT__peg_._366 or 1606__SBML_DOT>SBML_DOT__peg_._913) and 1606__SBML_DOT>SBML_DOT__peg_._370

238. 2-oxo-acid carboxy-lyase (aldehyde-forming) (rxn05882_c), EC 4.1.1.1
   H+ + 2-Oxo acid <-> CO2 + RCHO  (cytosol)
   Genes: 1606__SBML_DOT>SBML_DOT__peg_._719

239. 12-methyl-trans-tridec-2-enoyl-ACP:NAD+ oxidoreductase (A-specific) (rxn05449_c), EC 1.3.1.0
   NADH + H+ + 12-methyl-trans-tridec-2-enoyl-ACP -> NAD + 12-methyl-tridecanoyl-ACP  (cytosol)
   Genes: 1606__SBML_DOT>SBML_DOT__peg_._376

240. 12-methyl-tridecanoyl-ACP:malonyl-[acyl-carrier-protein] C-acyltransferase (decarboxylating) (rxn05429_c), EC 2.3.1.0
   Malonyl-acyl-carrierprotein- + 12-methyl-tridecanoyl-ACP -> CO2 + ACP + 14-methyl-3-oxo-pentadecanoyl-ACP  (cytosol)
   Genes: (1606__SBML_DOT>SBML_DOT__peg_._366 or 1606__SBML_DOT>SBML_DOT__peg_._913) and 1606__SBML_DOT>SBML_DOT__peg_._370

241. [Protein]-L-serine epimerase (rxn06870_c), EC 5.1.1.16
   Protein serine <-> [Protein]-D-serine  (cytosol)
   Genes: 1606__SBML_DOT>SBML_DOT__peg_._611

242. ADP:D-ribose-5-phosphate adenylyltransferase (rxn00773_c), EC 2.7.7.35
   ADP + ribose-5-phosphate <-> Phosphate + ADPribose  (cytosol)
   Genes: 1606__SBML_DOT>SBML_DOT__peg_._155 or 1606__SBML_DOT>SBML_DOT__peg_._284

243. CMP-N-acetylneuraminate:alpha-N-acetylneuraminyl-2,3-beta-D-galactoside alpha-2,8-N-acetylneuraminyltransferase (rxn06728_c), EC 2.4.99.8
   CMP-N-acetylneuraminate + alpha-N-Acetylneuraminyl-2,3-beta-D-galactosyl-R <-> CMP + H+ + alpha-N-Acetylneuraminyl-2,8-alpha-N-acetylneuraminyl-2,3-beta-D- galactosyl-R  (cytosol)
   Genes: 1606__SBML_DOT>SBML_DOT__peg_._834

244. Lysophospholipase L1 (2-acylglycerophosphoethanolamine, n-C18:0) (periplasm) (rxn08808_c), EC 3.1.1.5
   H2O + H+ + L-2-Lysophosphatidylethanolamine -> Glycerophosphoethanolamine + ocdca  (cytosol)
   Genes: 1606__SBML_DOT>SBML_DOT__peg_._567

245. S-Methyl-3-phospho-1-thio-D-glycerate phosphohydrolase (rxn03002_c), EC 3.1.3.14
   H2O + S-Methyl-3-phospho-1-thio-D-glycerate <-> Phosphate + H+ + S-Methyl-1-thio-D-glycerate  (cytosol)
   Genes: 1606__SBML_DOT>SBML_DOT__peg_._750

246. Lysolecithin 2,3-acylmutase (rxn02391_c), EC 5.4.1.1
   3-Lysolecithin <-> 2-Lysolecithin  (cytosol)
   Genes: 1606__SBML_DOT>SBML_DOT__peg_._322 or 1606__SBML_DOT>SBML_DOT__peg_._463

247. isopentadecanoyl-phosphatidate cytidylyltransferase (rxn10223_c), EC 2.7.7.41
   CTP + 1,2-diisopentadecanoyl-sn-glycerol 3-phosphate <-> PPi + H+ + CDP-1,2-diisopentadecanoylglycerol  (cytosol)
   Genes: 1606__SBML_DOT>SBML_DOT__peg_._1265

248. Dihydrolipoamide:NAD+ oxidoreductase (rxn01241_c), EC 1.8.1.4
   NAD + Dihydrolipoamide <-> NADH + H+ + Lipoamide  (cytosol)
   Genes: 1606__SBML_DOT>SBML_DOT__peg_._1270

249. Lysophospholipase L2 (2-acylglycerophosphotidate, n-C14:1) (rxn08819_c), EC 3.1.1.5
   H2O + 2-tetradec-7-enoyl-sn-glycerol 3-phosphate -> 2 H+ + Glycerol-3-phosphate + tetradecenoate  (cytosol)
   Genes: 1606__SBML_DOT>SBML_DOT__peg_._567

250. 6-phospho-beta-D-glucosyl-(1->4)-D-glucose 6-phosphoglucohydrolase (rxn00608_c), EC 3.2.1.86
   H2O + cellobiose 6-phoshate -> D-Glucose + D-glucose-6-phosphate  (cytosol)
   Genes: 1606__SBML_DOT>SBML_DOT__peg_._718 or 1606__SBML_DOT>SBML_DOT__peg_._718

251. D-glucose aldose-ketose-isomerase (rxn00223_c), EC 5.3.1.5
   D-Glucose <-> D-Fructose  (cytosol)
   Genes: 1606__SBML_DOT>SBML_DOT__peg_._331

252. 8-methyl-trans-non-2-enoyl-ACP:NAD+ oxidoreductase (A-specific) (rxn05447_c), EC 1.3.1.0
   NADH + H+ + 8-methyl-trans-non-2-enoyl-ACP -> NAD + 8-methyl-nonanoyl-ACP  (cytosol)
   Genes: 1606__SBML_DOT>SBML_DOT__peg_._376

253. 8-methyl-nonanoyl-ACP:malonyl-[acyl-carrier-protein] C-acyltransferase (decarboxylating) (rxn05421_c), EC 2.3.1.0
   Malonyl-acyl-carrierprotein- + 8-methyl-nonanoyl-ACP -> CO2 + ACP + 10-methyl-3-oxo-undecanoyl-ACP  (cytosol)
   Genes: (1606__SBML_DOT>SBML_DOT__peg_._366 or 1606__SBML_DOT>SBML_DOT__peg_._913) and 1606__SBML_DOT>SBML_DOT__peg_._370

254. Undecaprenyl-diphospho-N-acetylmuramoyl-(N-acetylglucosamine)- (rxn03409_c), EC 6.3.1.2
   ATP + NH3 + Undecaprenyl-diphospho-N-acetylmuramoyl--N-acetylglucosamine-L-ala-D-glu-meso-2-6-diaminopimeloyl-D-ala-D-ala -> ADP + Phosphate + H+ + Undecaprenyl-diphospho-N-acetylmuramoyl-(N-acetylglucosamine)-L-alanyl-D-glutaminyl-meso-2,6-diaminopimeloyl-D-alanyl-D-alanine  (cytosol)
   Genes: 1606__SBML_DOT>SBML_DOT__peg_._1300

255. adenylate kinase (Inorganic triphosphate) (rxn10052_c)
   AMP + Triphosphate <-> ADP + PPi  (cytosol)
   Genes: 1606__SBML_DOT>SBML_DOT__peg_._435

256. rxn04133 (rxn04133_c)
   H2O + 5-Hydroxyisourate -> CO2 + H+ + Allantoin  (cytosol)

257. hydrogen peroxide reductase (thioredoxin) (rxn09296_c), EC 1.11.1.-
   H2O2 + trdrd -> 2 H2O + trdox  (cytosol)
   Genes: Thioredoxin

258. trans-Octodec-2-enoyl-ACP:NAD+ oxidoreductase (A-specific) (rxn05464_c), EC 1.3.1.0
   NADH + H+ + trans-Octodec-2-enoyl-ACP -> NAD + Octodecanoyl-ACP  (cytosol)
   Genes: 1606__SBML_DOT>SBML_DOT__peg_._376

259. rxn06759 (rxn06759_c), EC 2.4.99.8
   CMP-N-acetylneuraminate + GM1 <-> CMP + H+ + GD1b  (cytosol)
   Genes: 1606__SBML_DOT>SBML_DOT__peg_._834

260. CDP-diacylglycerol synthetase (n-C14:0) (rxn08307_c), EC 2.7.7.41
   CTP + 1,2-ditetradecanoyl-sn-glycerol 3-phosphate <-> PPi + H+ + CDP-1,2-ditetradecanoylglycerol  (cytosol)
   Genes: 1606__SBML_DOT>SBML_DOT__peg_._1265

261. 2-dehydropantoate formaldehyde-lyase (3-methyl-2-oxobutanoate-forming) (rxn00905_c), EC 2.1.2.11, 4.1.2.12
   2-Dehydropantoate <-> Formaldehyde + 3-Methyl-2-oxobutanoate  (cytosol)
   Genes: 1606__SBML_DOT>SBML_DOT__peg_._1483

262. Adenosine 3',5'-bisphosphate 3'-phosphohydrolase (rxn00137_c), EC 3.1.3.7
   H2O + Adenosine 3-5-bisphosphate -> Phosphate + AMP  (cytosol)

263. cob(II)yrinic acid a,c-diamide reductase (rxn10482_c)
   NAD + H+ + 2 Cob(I)yrinate diamide -> NADH + 2 Cob(II)yrinate diamide  (cytosol)

264. 2-octaprenylphenol hydroxylase (rxn12225_c)
   O2 + 2 2-Octaprenylphenol -> 2 2-Octaprenyl-6-hydroxyphenol  (cytosol)

265. trans-hexaprenyltranstransferase (rxn03891_c), EC 2.5.1.-, 2.5.1.30
   Isopentenyldiphosphate + all-trans-Hexaprenyl diphosphate -> PPi + H+ + all-trans-Heptaprenyl diphosphate  (cytosol)

266. rxn12008 (rxn12008_c), EC 2.5.1.-
   Isopentenyldiphosphate + all-trans-Heptaprenyl diphosphate -> PPi + H+ + Farnesylfarnesylgeraniol  (cytosol)

267. phospho-L-threonine phosphatase (periplasmic) (rxn09212_c)
   H2O + L-Threonine phosphate -> Phosphate + L-Threonine  (cytosol)

268. TECA4S (rxn10197_c)
   H2O + 30 UDP-glucose + 30 UDP-N-acetyl-D-galactosamine -> 30 UDP + 30 H+ + 30 UMP + tcam  (cytosol)

269. 2-octaprenyl-6-methoxyphenol hydroxylase (rxn12224_c)
   O2 + 2-Octaprenyl-6-methoxyphenol -> H2O + 2-Octaprenyl-6-methoxy-1,4-benzoquinone  (cytosol)

270. CDP-glycerol:poly(glycerophosphate) glycerophosphotransferase (rxn10192_c), EC 2.7.8.12
   45 CDPglycerol + N-Acetyl-beta-D-mannosaminyl-1,4-N-acetyl-D- glucosaminyldiphosphoundecaprenol -> 45 CMP + 45 H+ + Prenol-45n teichoic acid  (cytosol)

271. D-alanine-poly(phosphoribitol) ligase (rxn10191_c), EC 6.1.1.13
   45 ATP + 45 D-Alanine + Prenol-45n teichoic acid -> 45 PPi + 45 AMP + 90 H+ + Prenol-45n teichoic acid-alanine substituted  (cytosol)
   Genes: 1606__SBML_DOT>SBML_DOT__peg_._1314 and 1606__SBML_DOT>SBML_DOT__peg_._1316 and 1606__SBML_DOT>SBML_DOT__peg_._1317

272. Poly(glycerol-phosphate) alpha-glucosyltransferase (rxn10193_c), EC 2.4.1.52
   45 UDP-glucose + Prenol-45n teichoic acid -> 45 UDP + Prenol-45n teichoic acid-glucose substituted  (cytosol)

273. biotin-carboxyl-carrier-protein:carbon-dioxide ligase (ADP-forming) (rxn06672_c), EC 6.3.4.14
   ATP + H2CO3 + Holo-[carboxylase] <-> ADP + Phosphate + H+ + Carboxybiotin-carboxyl-carrier protein  (cytosol)
   Genes: 1606__SBML_DOT>SBML_DOT__peg_._371 and 1606__SBML_DOT>SBML_DOT__peg_._373 and 1606__SBML_DOT>SBML_DOT__peg_._986

274. Acetyl-CoA:carbon-dioxide ligase (ADP-forming) (rxn06673_c), EC 6.4.1.2
   Acetyl-CoA + Carboxybiotin-carboxyl-carrier protein -> Malonyl-CoA + Holo-[carboxylase]  (cytosol)
   Genes: 1606__SBML_DOT>SBML_DOT__peg_._374 and 1606__SBML_DOT>SBML_DOT__peg_._375

275. L-Lactate dehydrogenase (menaquinone) (rxn08793_c), EC 1.1.2.3
   L-Lactate + Menaquinone 8 -> Pyruvate + Menaquinol 8  (cytosol)
   Genes: 1606__SBML_DOT>SBML_DOT__peg_._516

276. precorrin-6Y C5,15-methyltransferase (decarboxylating) (rxn04051_c), EC 2.1.1.132
   CO2 + 2 S-Adenosyl-homocysteine + H+ + Cobalt-precorrin 8 -> 2 S-Adenosyl-L-methionine + Cobalt-precorrin 6B  (cytosol)

277. S-adenosylmethione:2-demethylmenaquinone methyltransferase (rxn10094_c)
   S-Adenosyl-L-methionine + 2-Demethylmenaquinone 8 -> S-Adenosyl-homocysteine + H+ + Menaquinone 8  (cytosol)

278. Cobalt-precorrin-2 C(20)-methyltransferase (rxn04046_c), EC 2.1.1.151
   S-Adenosyl-homocysteine + Cobalt-precorrin 3 -> S-Adenosyl-L-methionine + 2 H+ + Cobalt-precorrin 2  (cytosol)

279. precorrin-5 C1-methyltransferase (rxn04049_c), EC 2.1.1.-
   S-Adenosyl-homocysteine + H+ + Acetaldehyde + Cobalt-precorrin 6 -> H2O + S-Adenosyl-L-methionine + Cobalt-precorrin 5  (cytosol)

280. S-adenosylmethione:2-demthylmenaquinone methyltransferase (menaquinone 7) (rxn13661_c)
   S-Adenosyl-homocysteine + H+ + Menaquinone 7 -> S-Adenosyl-L-methionine + 2dmmq7  (cytosol)

281. 1,4-dihydroxy-2-naphthoate octaprenyltransferase (rxn05267_c)
   NADH + CO2 + PPi + H+ + 2dmmq7 -> NAD + 1-4-Dihydroxy-2-naphthoate + all-trans-Heptaprenyl diphosphate  (cytosol)